# Cardiolipin Biosynthesis CL(18:1(9Z)/16:0/18:0/18:1(9Z)) (SMP0214087)

Organism: Homo sapiens
Category: Metabolite Pathway / Metabolic

## Description
Cardiolipin (CL) is an important component of the inner mitochondrial membrane where it constitutes about 20% of the total lipid composition. It is essential for the optimal function of numerous enzymes that are involved in mitochondrial energy metabolism (Wikipedia). Cardiolipin biosynthesis occurs mainly in the mitochondria, but there also exists an alternative synthesis route for CDP-diacylglycerol that takes place in the endoplasmic reticulum. This second route may supplement this pathway. All membrane-localized enzymes are coloured dark green in the image. First, dihydroxyacetone phosphate (or glycerone phosphate) from glycolysis is used by the cytosolic enzyme glycerol-3-phosphate dehydrogenase [NAD(+)] to synthesize sn-glycerol 3-phosphate. Second, the mitochondrial outer membrane enzyme glycerol-3-phosphate acyltransferase esterifies an acyl-group to the sn-1 position of sn-glycerol 3-phosphate to form 1-acyl-sn-glycerol 3-phosphate (lysophosphatidic acid or LPA). Third, the enzyme 1-acyl-sn-glycerol-3-phosphate acyltransferase converts LPA into phosphatidic acid (PA or 1,2-diacyl-sn-glycerol 3-phosphate) by esterifying an acyl-group to the sn-2 position of the glycerol backbone. PA is then transferred to the inner mitochondrial membrane to continue cardiolipin synthesis. Fourth, magnesium-dependent phosphatidate cytidylyltransferase catalyzes the conversion of PA into CDP-diacylglycerol. Fifth, CDP-diacylglycerol--glycerol-3-phosphate 3-phosphatidyltransferase synthesizes phosphatidylglycerophosphate (PGP). Sixth, phosphatidylglycerophosphatase and protein-tyrosine phosphatase dephosphorylates PGP to form phosphatidylglycerol (PG). Last, cardiolipin synthase catalyzes the synthesis of cardiolipin by transferring a phosphatidyl group from a second CDP-diacylglycerol to PG. It requires a divalent metal cation cofactor.

## Reactions among these elements
1. Cytidine triphosphate + PA(18:1(9Z)/16:0) => Pyrophosphate + CDP-DG(18:1(9Z)/16:0); catalyst: Phosphatidate cytidylyltransferase 2 (CDS2)
2. Dihydroxyacetone phosphate + NADH => Glycerol 3-phosphate + NAD; catalyst: Glycerol-3-phosphate dehydrogenase [NAD(+)], cytoplasmic (GPD1)
3. CDP-DG(18:1(9Z)/16:0) + Glycerol 3-phosphate => PGP(18:1(9Z)/16:0) + Cytidine monophosphate; catalyst: CDP-diacylglycerol--glycerol-3-phosphate 3-phosphatidyltransferase, mitochondrial (PGS1)
4. Oleoyl-CoA + Glycerol 3-phosphate => Coenzyme A + LysoPA(18:1(9Z)/0:0); catalyst: Glycerol-3-phosphate acyltransferase (GPAM), glycerol-3-phosphate acyltransferase

## Proteins
Glycerol-3-phosphate dehydrogenase [NAD(+)], cytoplasmic (GPD1, P21695); 1-Acyl-sn-glycerol-3-phosphate acyltransferase epsilon (AGPAT5, Q9NUQ2); Phosphatidate cytidylyltransferase 2 (CDS2, O95674); CDP-diacylglycerol--glycerol-3-phosphate 3-phosphatidyltransferase, mitochondrial (PGS1, Q32NB8); Phosphatidylglycerophosphatase and protein-tyrosine phosphatase 1 (PTPMT1, Q8WUK0); Cardiolipin synthase (CRLS1, Q9UJA2); Glycerol-3-phosphate acyltransferase

## Genes in the diagram
GPAM

## Metabolites
CDP-DG(18:0/18:1(9Z)); CDP-DG(18:1(9Z)/16:0); Coenzyme A; Cytidine monophosphate; Cytidine triphosphate; Dihydroxyacetone phosphate; Glycerol 3-phosphate; Hydrogen Ion; LysoPA(18:1(9Z)/0:0); NAD; NADH; Oleoyl-CoA; PA(18:1(9Z)/16:0); PG(16:0/16:0); PGP(18:1(9Z)/16:0); Phosphate; Pyrophosphate; Water

## References
PMID 16678169, PMID 21173190, PMID 22409430, PMID 18238778, PMID 16460752, PMID 24549054, PMID 7772607, PMID 14702039, PMID 17974005